Organism: Bos taurus
Category: Metabolic

Reactions and transport
1. NADH + Dihydroxyacetone phosphate + Hydrogen Ion => NAD + Glycerol 3-phosphate; catalysed by Glycerol-3-phosphate dehydrogenase [NAD(+)], cytoplasmic (GPD1)
2. Glycerol 3-phosphate + Erucoyl-CoA => Coenzyme A + LPA(22:1(13Z)/0:0); catalysed by Dihydroxyacetone phosphate acyltransferase (GNPAT)
3. Transport: LPA(22:1(13Z)/0:0) [Mitochondrial Outer Membrane] => LPA(22:1(13Z)/0:0) [Endoplasmic Reticulum Membrane]
4. LPA(22:1(13Z)/0:0) + Docosahexaenoyl-CoA => Coenzyme A + PA(22:1(13Z)/22:6(4Z,7Z,10Z,13Z,16Z,19Z)); catalysed by 1-acyl-sn-glycerol-3-phosphate acyltransferase alpha (AGPAT1)
5. Water + PA(22:1(13Z)/22:6(4Z,7Z,10Z,13Z,16Z,19Z)) => DG(22:1(13Z)/22:6(4Z,7Z,10Z,13Z,16Z,19Z)/0:0) + Phosphate; catalysed by Lipin 1 (LPIN1)
6. Tetracosanoyl-CoA + DG(22:1(13Z)/22:6(4Z,7Z,10Z,13Z,16Z,19Z)/0:0) => Coenzyme A + TG(22:1(13Z)/22:6(4Z,7Z,10Z,13Z,16Z,19Z)/24:0); catalysed by Diacylglycerol O-acyltransferase 1 (DGAT1)

Linked pathways
Glycolysis via Dihydroxyacetone phosphate

Proteins
Glycerol-3-phosphate dehydrogenase [NAD(+)], cytoplasmic (GPD1, Q5EA88); Dihydroxyacetone phosphate acyltransferase (GNPAT, A4IF87); Lipin 1 (LPIN1, E1BPE8); Diacylglycerol O-acyltransferase 1 (DGAT1, Q8MK44); 1-acyl-sn-glycerol-3-phosphate acyltransferase alpha (AGPAT1, Q95JH2)

Metabolites
Coenzyme A; DG(22:1(13Z)/22:6(4Z,7Z,10Z,13Z,16Z,19Z)/0:0); Dihydroxyacetone phosphate; Docosahexaenoyl-CoA; Erucoyl-CoA; Glycerol 3-phosphate; Hydrogen Ion; LPA(22:1(13Z)/0:0); NAD; NADH; PA(22:1(13Z)/22:6(4Z,7Z,10Z,13Z,16Z,19Z)); Phosphate; TG(22:1(13Z)/22:6(4Z,7Z,10Z,13Z,16Z,19Z)/24:0); Tetracosanoyl-CoA; Water

Description
A triglyceride (TG, triacylglycerol, TAG, or triacylglyceride) is an ester derived from glycerol and three fatty acids. Triglycerides are the main constituents of body fat in humans and other animals, as well as vegetable fat. They are also present in the blood to enable the bidirectional transference of adipose fat and blood glucose from the liver, and are a major component of human skin oils (Wikipedia). De novo biosynthesis of triglycerides is also known as the phosphatidic acid pathway, and it is mainly associated with the liver and adipose tissue. All membrane-localized enzymes are coloured dark green in the image. First, dihydroxyacetone phosphate (or glycerone phosphate) from glycolysis is used by the cytosolic enzyme glycerol-3-phosphate dehydrogenase [NAD(+)] to synthesize sn-glycerol 3-phosphate. Second, the mitochondrial outer membrane enzyme glycerol-3-phosphate acyltransferase esterifies an acyl-group to the sn-1 position of sn-glycerol 3-phosphate to form 1-acyl-sn-glycerol 3-phosphate (lysophosphatidic acid or LPA). The next three steps are localized to the endoplasmic reticulum membrane. The enzyme 1-acyl-sn-glycerol-3-phosphate acyltransferase converts LPA into phosphatidic acid (1,2-diacyl-sn-glycerol 3-phosphate) by esterifying an acyl-group to the sn-2 position of the glycerol backbone. Next, magnesium-dependent phosphatidate phosphatase catalyzes the conversion of phosphatidic acid into diacylglycerol. Last, the enzyme diacylglycerol O-acyltransferase synthesizes triacylglycerol from diacylglycerol and a fatty acyl-CoA.

Pathway: De Novo Triacylglycerol Biosynthesis TG(22:1(13Z)/22:6(4Z,7Z,10Z,13Z,16Z,19Z)/24:0) (SMP0077062, PW078078)